ADN salvage in an organism or community that the file does not name
Subsystem of ArabidopsisCoreModel (emilpaulitz/PCM), a genome-scale metabolic model of an organism or community that the file does not name. It holds 3 reactions and 8 genes.

1. ADN kinase (ADNK_c), EC 2.7.1.20
   ATP + Adenosine -> ADP + H+ + Adenosine 5-phosphate  (cytosol)
   Genes: ADK1 or ADK2

2. ADN nucleosidase (ADNN_c), EC 3.2.2.7
   H2O + Adenosine -> H+ + D-Ribose + Adenine  (cytosol)
   Genes: URH1

3. AD PRPP-transferase (ADPRPPT_c), EC 2.4.2.7
   Adenine + 5-Phosphoribosyl 1-pyrophosphate -> Diphosphate + Adenosine 5-phosphate  (cytosol)
   Genes: APT4 or APT5 or APT3 or APT1 or APT2

Genes: ADK1, ADK2, URH1, APT4, APT5, APT3, APT1, APT2